One subsystem of s_thermophilus_LMD_9 (BioSystemsUM/lab_models), a genome-scale metabolic model of an organism or community that the file does not name: 3 reactions and 3 genes.

reaction | equation | compartment | EC | gene rule | PMID
D-Ribulose-5-Phosphate 3-Epimerase | D-Ribulose 5-phosphate <-> D-Xylulose 5-phosphate | cytoplasm | 5.1.3.1 | STER_0801 | -
UTP-glucose-1-phosphate uridylyltransferase (irreversible) | H+ + UTP + D-Glucose 1-phosphate -> UDPglucose + Diphosphate | cytoplasm | 2.7.7.9 | STER_1995 | -
UDPglucose 6-dehydrogenase | UDPglucose + H2O + 2 NAD+ -> 3 H+ + UDP-D-glucuronate + 2 NADH | cytoplasm | 1.1.1.22 | STER_0307 | -

Genes: STER_0801, STER_1995, STER_0307

Subsystem: Pentose and glucuronate interconversions